m9-EX_glyc_e:5.0-deletion_Ar1_Ar2Context_Model (extrevaro/e-merlin): Nucleotide Salvage Pathway
Organism: Escherichia coli str. K-12 substr. MG1655
89 reactions and 54 genes.
The model file names no subsystems; reactions are grouped by the subsystem or pathway that their identifiers have in BiGG, VMH, KEGG or MetaCyc, so a group may be only a fragment of its pathway.

reaction | equation | compartment | EC | gene rule | PMID
Adenylate kinase | AMP C10H12N5O7P + ATP C10H12N5O13P3 <=> 2 ADP C10H12N5O10P2 | cytosol | 2.7.4.3 | adk [b0474] | -
ADPribose diphosphatase | ADPribose C15H21N5O14P2 + H2O => AMP C10H12N5O7P + 2 H+ + Alpha-D-Ribose 5-phosphate | cytosol | 3.6.1.13 | nudF [b3034] or nudE [b3397] | -
Ap4A hydrolase | P1,P4-Bis(5'-adenosyl) tetraphosphate + H2O => 2 ADP C10H12N5O10P2 + 2 H+ | cytosol | 3.6.1.41 | apaH [b0049] | -
Ap5A hydrolase | P1,P5-Bis(5'-adenosyl) pentaphosphate + H2O => ADP C10H12N5O10P2 + ATP C10H12N5O13P3 + 2 H+ | cytosol | 3.6.1.61 | apaH [b0049] | -
Cytosine deaminase | Cytosine + H+ + H2O => Ammonium + Uracil | cytosol | 3.5.4.1 | codA [b0337] | -
Deoxyuridine phosphorylase | Deoxyuridine + Phosphate <=> 2-Deoxy-D-ribose 1-phosphate + Uracil | cytosol | 2.4.2.1, 2.4.2.2, 2.4.2.3 | deoA [b4382] or deoD [b4384] | -
Purine-nucleoside phosphorylase (Deoxyadenosine) | Deoxyadenosine + Phosphate <=> 2-Deoxy-D-ribose 1-phosphate + Adenine | cytosol | 2.4.2.1 | deoD [b4384] | -
Purine-nucleoside phosphorylase (Deoxyguanosine) | Deoxyguanosine + Phosphate <=> 2-Deoxy-D-ribose 1-phosphate + Guanine | cytosol | 2.4.2.1, 2.4.2.4 | xapA [b2407] or deoD [b4384] | -
Purine-nucleoside phosphorylase (Deoxyinosine) | Deoxyinosine + Phosphate <=> 2-Deoxy-D-ribose 1-phosphate + Hypoxanthine | cytosol | 2.4.2.1, 2.4.2.4 | xapA [b2407] or deoD [b4384] | -
Hypoxanthine dehydrogenase | H2O + Hypoxanthine + NAD+ => H+ + NADH + Xanthine | cytosol | 1.17.1.4 | xdhA [b2866] and xdhB [b2867] and xdhC [b2868] | -
Purine-nucleoside phosphorylase (Xanthosine) | Phosphate + Xanthosine <=> Alpha-D-Ribose 1-phosphate + Xanthine | cytosol | 2.4.2.-, 2.4.2.1 | xapA [b2407] | -
Purine-nucleoside phosphorylase (Adenosine) | Adenosine + Phosphate <=> Adenine + Alpha-D-Ribose 1-phosphate | cytosol | 2.4.2.1 | deoD [b4384] | -
Adenine phosphoribosyltransferase | Adenine + 5-Phospho-alpha-D-ribose 1-diphosphate => AMP C10H12N5O7P + Diphosphate | cytosol | 2.4.2.7, 2.4.2.8 | apt [b0469] | -
Purine-nucleoside phosphorylase (Guanosine) | Guanosine + Phosphate <=> Guanine + Alpha-D-Ribose 1-phosphate | cytosol | 2.4.2.1, 2.4.2.15 | xapA [b2407] or deoD [b4384] | -
Guanine phosphoribosyltransferase | Guanine + 5-Phospho-alpha-D-ribose 1-diphosphate => GMP C10H12N5O8P + Diphosphate | cytosol | 2.4.2.22, 2.4.2.7, 2.4.2.8 | hpt [b0125] or gpt [b0238] | -
Guanylate kinase (GMP:ATP) | ATP C10H12N5O13P3 + GMP C10H12N5O8P <=> ADP C10H12N5O10P2 + GDP C10H12N5O11P2 | cytosol | 2.7.4.8 | gmk [b3648] | -
5'-nucleotidase (GMP) | GMP C10H12N5O8P + H2O => Guanosine + Phosphate | cytosol | 3.1.3.5 | umpG [b2744] | -
Purine-nucleoside phosphorylase (Inosine) | Phosphate + Inosine <=> Hypoxanthine + Alpha-D-Ribose 1-phosphate | cytosol | 2.4.2.1, 2.4.2.15 | xapA [b2407] or deoD [b4384] | -
Hypoxanthine phosphoribosyltransferase (Hypoxanthine) | Hypoxanthine + 5-Phospho-alpha-D-ribose 1-diphosphate => IMP C10H11N4O8P + Diphosphate | cytosol | 2.4.2.8 | hpt [b0125] or gpt [b0238] | -
5'-nucleotidase (IMP) | H2O + IMP C10H11N4O8P => Phosphate + Inosine | cytosol | 3.1.3.5, 3.1.3.99 | umpG [b2744] | -
Xanthine phosphoribosyltransferase | 5-Phospho-alpha-D-ribose 1-diphosphate + Xanthine => Diphosphate + Xanthosine 5'-phosphate | cytosol | 2.4.2.22, 2.4.2.8 | gpt [b0238] | -
5'-nucleotidase (XMP) | H2O + Xanthosine 5'-phosphate => Phosphate + Xanthosine | cytosol | 3.1.3.5 | umpG [b2744] | -
Uracil phosphoribosyltransferase | 5-Phospho-alpha-D-ribose 1-diphosphate + Uracil => Diphosphate + UMP C9H11N2O9P | cytosol | 2.4.2.9 | upp [b2498] | -
5'-nucleotidase (UMP) | H2O + UMP C9H11N2O9P => Phosphate + Uridine | cytosol | 3.1.3.5 | umpG [b2744] or yjjG [b4374] | -
UMP kinase | ATP C10H12N5O13P3 + UMP C9H11N2O9P <=> ADP C10H12N5O10P2 + UDP C9H11N2O12P2 | cytosol | 2.7.4.14, 2.7.4.22, 2.7.4.4 | pyrH [b0171] or cmk [b0910] | -
Nucleoside-diphosphate kinase (ATP:UDP) | ATP C10H12N5O13P3 + UDP C9H11N2O12P2 <=> ADP C10H12N5O10P2 + UTP C9H11N2O15P3 | cytosol | 2.7.4.6 | adk [b0474] or ndk [b2518] | -
Ribonucleoside-triphosphate reductase (UTP) (flavodoxin) | 2 Flavodoxin reduced + 2 H+ + UTP C9H11N2O15P3 => 2 Flavodoxin semi oxidized + DUTP C9H11N2O14P3 + H2O | cytosol | - | (fldA [b0684] and nrdD [b4238]) or (fldB [b2895] and nrdD [b4238]) or (fldA [b0684] and fpr [b3924] and nrdG [b4237] and nrdD [b4238]) or (fldB [b2895] and fpr [b3924] and nrdG [b4237] and nrdD [b4238]) | -
DUTP diphosphatase | DUTP C9H11N2O14P3 + H2O => DUMP C9H11N2O8P + H+ + Diphosphate | cytosol | 3.6.1.-, 3.6.1.23, 3.6.1.9 | nudI [b2251] or dut [b3640] | -
5'-nucleotidase (dUMP) | DUMP C9H11N2O8P + H2O => Deoxyuridine + Phosphate | cytosol | 3.1.3.5, 3.1.3.89 | yfbR [b2291] or umpG [b2744] or yjjG [b4374] | -
Thymidylate synthase | DUMP C9H11N2O8P + 5,10-Methylenetetrahydrofolate => 7,8-Dihydrofolate + DTMP C10H13N2O8P | cytosol | 2.1.1.45 | thyA [b2827] | -
DTMP kinase | ATP C10H12N5O13P3 + DTMP C10H13N2O8P <=> ADP C10H12N5O10P2 + DTDP C10H13N2O11P2 | cytosol | 2.7.4.12, 2.7.4.13, 2.7.4.9 | tmk [b1098] | -
Nucleoside-diphosphate kinase (ATP:dTDP) | ATP C10H12N5O13P3 + DTDP C10H13N2O11P2 <=> ADP C10H12N5O10P2 + DTTP C10H13N2O14P3 | cytosol | 2.7.4.6 | adk [b0474] or ndk [b2518] | -
5'-nucleotidase (dTMP) | DTMP C10H13N2O8P + H2O => Phosphate + Thymidine C10H14N2O5 | cytosol | 3.1.3.35, 3.1.3.5, 3.1.3.89 | yfbR [b2291] or umpG [b2744] or yjjG [b4374] | -
Nucleoside-diphosphate kinase (ATP:dUDP) | ATP C10H12N5O13P3 + DUDP C9H11N2O11P2 <=> ADP C10H12N5O10P2 + DUTP C9H11N2O14P3 | cytosol | 2.7.4.6 | adk [b0474] or ndk [b2518] | -
Ribonucleoside-diphosphate reductase (UDP) | Reduced thioredoxin + UDP C9H11N2O12P2 => DUDP C9H11N2O11P2 + H2O + Oxidized thioredoxin | cytosol | 1.17.4.1 | (nrdA [b2234] and nrdB [b2235] and trxC [b2582]) or (nrdA [b2234] and nrdB [b2235] and trxA [b3781]) | -
Gp4G hydrolase | P1,P4-Bis(5'-guanosyl) tetraphosphate + H2O => 2 GDP C10H12N5O11P2 + 2 H+ | cytosol | - | apaH [b0049] | -
Nicotinate-nucleotide adenylyltransferase | ATP C10H12N5O13P3 + H+ + Nicotinate D-ribonucleotide <=> Deamino-NAD+ + Diphosphate | cytosol | 2.7.7.1, 2.7.7.18 | nadD [b0639] | -
Nucleoside-diphosphate kinase (ATP:GDP) | ATP C10H12N5O13P3 + GDP C10H12N5O11P2 <=> ADP C10H12N5O10P2 + GTP C10H12N5O14P3 | cytosol | 2.7.4.6 | adk [b0474] or ndk [b2518] | -
5'-nucleotidase (XMP) | H2O + Xanthosine 5'-phosphate => Phosphate + Xanthosine | periplasm | 3.1.3.5 | ushA [b0480] or aphA [b4055] | -
5'-nucleotidase (IMP) | H2O + IMP C10H11N4O8P => Inosine + Phosphate | periplasm | 3.1.3.5, 3.1.3.99 | ushA [b0480] or aphA [b4055] | -
5'-nucleotidase (dIMP) (periplasm) | DIMP C10H12N4O7P + H2O => Deoxyinosine + Phosphate | periplasm | - | ushA [b0480] or aphA [b4055] | -
5'-nucleotidase (dUMP) | DUMP C9H11N2O8P + H2O => Deoxyuridine + Phosphate | periplasm | 3.1.3.5, 3.1.3.89 | ushA [b0480] or aphA [b4055] | -
5'-nucleotidase (UMP) | H2O + UMP C9H11N2O9P => Phosphate + Uridine | periplasm | 3.1.3.5 | ushA [b0480] or aphA [b4055] | -
5'-nucleotidase (dCMP) | DCMP C9H12N3O7P + H2O => Deoxycytidine + Phosphate | periplasm | 3.1.3.5, 3.1.3.89 | ushA [b0480] or aphA [b4055] | -
5'-nucleotidase (CMP) | CMP C9H12N3O8P + H2O => Cytidine + Phosphate | periplasm | 3.1.3.5, 3.1.3.91 | ushA [b0480] or aphA [b4055] | -
5'-nucleotidase (GMP) | GMP C10H12N5O8P + H2O => Guanosine + Phosphate | periplasm | 3.1.3.5 | ushA [b0480] or aphA [b4055] | -
Nucleoside-triphosphatase (ITP) | H2O + ITP C10H11N4O14P3 => H+ + IDP C10H11N4O11P2 + Phosphate | cytosol | 3.6.1, 3.6.1.5 | rsgA [b4161] or yjjX [b4394] | -
5'-nucleotidase (dTMP) | DTMP C10H13N2O8P + H2O => Thymidine C10H14N2O5 + Phosphate | periplasm | 3.1.3.35, 3.1.3.5, 3.1.3.89 | ushA [b0480] or aphA [b4055] | -
Nucleoside-triphosphatase (dITP) | DITP(4-) + H2O => DIDP; 2'-deoxyinosine-5'-diphosphate(3-) + H+ + Phosphate | cytosol | - | yjjX [b4394] | -
Nucleoside-triphosphatase (XTP) | H2O + XTP => H+ + Phosphate + XDP | cytosol | 3.6.1 | yjjX [b4394] | -
5'-nucleotidase (dAMP) | DAMP C10H12N5O6P + H2O => Deoxyadenosine + Phosphate | periplasm | 3.1.3.5, 3.1.3.89 | ushA [b0480] or aphA [b4055] | -
5'-nucleotidase (AMP) | AMP C10H12N5O7P + H2O => Adenosine + Phosphate | cytosol | 3.1.3.5 | umpG [b2744] | -
Adenosine deaminase | Adenosine + H+ + H2O => Ammonium + Inosine | cytosol | 3.5.4.4 | add [b1623] | -
Adenosine kinase | Adenosine + ATP C10H12N5O13P3 => ADP C10H12N5O10P2 + AMP C10H12N5O7P + H+ | cytosol | 2.7.1.20, 2.7.1.74 | adk [b0474] | -
Nucleoside-triphosphatase (GTP) | GTP C10H12N5O14P3 + H2O => GDP C10H12N5O11P2 + H+ + Phosphate | cytosol | 3.6.1.15, 3.6.1.5, 3.6.5.1 | rsgA [b4161] | -
Nucleoside-triphosphatase (GTP) (periplasm) | GTP C10H12N5O14P3 + H2O => GDP C10H12N5O11P2 + H+ + Phosphate | periplasm | 3.6.1.15, 3.6.1.5, 3.6.5.1 | appA [b0980] | -
5'-nucleotidase (AMP) | AMP C10H12N5O7P + H2O => Adenosine + Phosphate | periplasm | 3.1.3.5 | ushA [b0480] or aphA [b4055] | -
Nucleoside triphosphate pyrophosphorylase (ditp) | DITP(4-) + H2O => DIMP C10H12N4O7P + H+ + Diphosphate | cytosol | 3.6.1.-, 3.6.1.66 | rdgB [b2954] | -
5'-nucleotidase (dIMP) | DIMP C10H12N4O7P + H2O => Deoxyinosine + Phosphate | cytosol | - | yfbR [b2291] or umpG [b2744] | -
5'-nucleotidase (dGMP) | DGMP C10H12N5O7P + H2O => Deoxyguanosine + Phosphate | cytosol | 3.1.3.5, 3.1.3.89 | yfbR [b2291] or umpG [b2744] | -
5'-nucleotidase (dGMP) | DGMP C10H12N5O7P + H2O => Deoxyguanosine + Phosphate | periplasm | 3.1.3.5, 3.1.3.89 | ushA [b0480] or aphA [b4055] | -
Nucleoside triphosphate pyrophosphorylase (xtp) | H2O + XTP => H+ + Diphosphate + Xanthosine 5'-phosphate | cytosol | 3.6.1.-, 3.6.1.66 | rdgB [b2954] | -
Nucleoside triphosphate pyrophosphorylase (itp) | H2O + ITP C10H11N4O14P3 => H+ + IMP C10H11N4O8P + Diphosphate | cytosol | 3.6.1.-, 3.6.1.8, 3.6.1.9 | rdgB [b2954] | -
Nucleoside triphosphate tripolyhydrolase | GTP C10H12N5O14P3 + H2O => Guanosine + Inorganic triphosphate | cytosol | - | dgt [b0160] | -
3',5'-cyclic-nucleotide phosphodiesterase | CAMP C10H11N5O6P + H2O => AMP C10H12N5O7P + H+ | cytosol | 3.1.4.17, 3.1.4.53 | dosP [b1489] | -
3',5'-cyclic-nucleotide phosphodiesterase | 3',5'-Cyclic GMP + H2O => GMP C10H12N5O8P + H+ | cytosol | 3.1.4.17, 3.1.4.35 | dosP [b1489] | -
Peroxyureidoacrylate hydrolase | H2O + Ureidoacrylate peracid => Carbamate + H+ + Peroxyaminoacrylate | cytosol | 3.5.1.110 | rutB [b1011] | -
Peroxyaminoacrylate reductase | NADH + Peroxyaminoacrylate => 3-Aminoacrylate + H2O + NAD+ | cytosol | - | rutC [b1010] | -
3-aminoacrylate hydrolase | 3-Aminoacrylate + H+ + H2O => Malonate semialdehyde + Ammonium | cytosol | 3.5.1.- | rutD [b1009] | -
Malonic semialdehyde reductase | H+ + Malonate semialdehyde + NADPH => 3-Hydroxypropanoate + NADP+ | cytosol | 1.1.1.-, 1.1.1.298 | rutE [b1008] or ydfG [b1539] | -
Ribonucleoside-diphosphate reductase (GDP) | GDP C10H12N5O11P2 + Reduced thioredoxin => DGDP C10H12N5O10P2 + H2O + Oxidized thioredoxin | cytosol | 1.17.4.1 | (nrdA [b2234] and nrdB [b2235] and trxC [b2582]) or (nrdA [b2234] and nrdB [b2235] and trxA [b3781]) | -
Nucleoside-diphosphate kinase (ATP:dGDP) | ATP C10H12N5O13P3 + DGDP C10H12N5O10P2 <=> ADP C10H12N5O10P2 + DGTP C10H12N5O13P3 | cytosol | 2.7.4.6 | adk [b0474] or ndk [b2518] | -
Nucleoside triphosphate tripolyhydrolase | DGTP C10H12N5O13P3 + H2O => Deoxyguanosine + Inorganic triphosphate | cytosol | 3.1.5.1 | dgt [b0160] | -
Ribonucleoside-triphosphate reductase (ATP) (flavodoxin) | ATP C10H12N5O13P3 + 2 Flavodoxin reduced + 2 H+ => 2 Flavodoxin semi oxidized + DATP C10H12N5O12P3 + H2O | cytosol | - | (fldA [b0684] and nrdD [b4238]) or (fldB [b2895] and nrdD [b4238]) or (fldA [b0684] and fpr [b3924] and nrdG [b4237] and nrdD [b4238]) or (fldB [b2895] and fpr [b3924] and nrdG [b4237] and nrdD [b4238]) | -
Nucleoside triphosphate pyrophosphorylase (datp) | DATP C10H12N5O12P3 + H2O => DAMP C10H12N5O6P + H+ + Diphosphate | cytosol | 3.6.1.19, 3.6.1.9 | nudB [b1865] or mazG [b2781] | -
5'-nucleotidase (dAMP) | DAMP C10H12N5O6P + H2O => Deoxyadenosine + Phosphate | cytosol | 3.1.3.5, 3.1.3.89 | yfbR [b2291] or umpG [b2744] | -
Deoxyadenosine deaminase | Deoxyadenosine + H+ + H2O => Deoxyinosine + Ammonium | cytosol | 3.5.4.4 | add [b1623] | -
Cytidylate kinase (CMP) | ATP C10H12N5O13P3 + CMP C9H12N3O8P <=> ADP C10H12N5O10P2 + CDP C9H12N3O11P2 | cytosol | 2.7.4.14, 2.7.4.25 | cmk [b0910] | -
Nucleoside-diphosphate kinase (ATP:CDP) | ATP C10H12N5O13P3 + CDP C9H12N3O11P2 <=> ADP C10H12N5O10P2 + CTP C9H12N3O14P3 | cytosol | 2.7.4.6 | adk [b0474] or ndk [b2518] | -
Nucleoside-triphosphatase (CTP) | CTP C9H12N3O14P3 + H2O => CDP C9H12N3O11P2 + H+ + Phosphate | cytosol | 3.6.1.15, 3.6.1.5 | rsgA [b4161] | -
Ribonucleoside-diphosphate reductase (CDP) | CDP C9H12N3O11P2 + Reduced thioredoxin => DCDP C9H12N3O10P2 + H2O + Oxidized thioredoxin | cytosol | 1.17.4.1 | (nrdA [b2234] and nrdB [b2235] and trxC [b2582]) or (nrdA [b2234] and nrdB [b2235] and trxA [b3781]) | -
Cytidylate kinase (dCMP) | ATP C10H12N5O13P3 + DCMP C9H12N3O7P <=> ADP C10H12N5O10P2 + DCDP C9H12N3O10P2 | cytosol | 2.7.4.13, 2.7.4.14, 2.7.4.25 | cmk [b0910] | -
Nucleoside-diphosphate kinase (ATP:dCDP) | ATP C10H12N5O13P3 + DCDP C9H12N3O10P2 <=> ADP C10H12N5O10P2 + DCTP C9H12N3O13P3 | cytosol | 2.7.4.6 | adk [b0474] or ndk [b2518] | -
DCTP deaminase | DCTP C9H12N3O13P3 + H+ + H2O => DUTP C9H11N2O14P3 + Ammonium | cytosol | 3.5.4.13 | dcd [b2065] | -
Nucleoside triphosphate pyrophosphorylase (dctp) | DCTP C9H12N3O13P3 + H2O => DCMP C9H12N3O7P + H+ + Diphosphate | cytosol | 3.6.1.12, 3.6.1.65, 3.6.1.9 | nudG [b1759] or nudI [b2251] or mazG [b2781] | -
5'-nucleotidase (dCMP) | DCMP C9H12N3O7P + H2O => Deoxycytidine + Phosphate | cytosol | 3.1.3.5, 3.1.3.89 | yfbR [b2291] or umpG [b2744] | -
Nucleoside triphosphate pyrophosphorylase (ctp) | CTP C9H12N3O14P3 + H2O => CMP C9H12N3O8P + H+ + Diphosphate | cytosol | 3.6.1.65, 3.6.1.8, 3.6.1.9 | nudG [b1759] or mazG [b2781] | -
5'-nucleotidase (CMP) | CMP C9H12N3O8P + H2O => Cytidine + Phosphate | cytosol | 3.1.3.5, 3.1.3.91 | umpG [b2744] | -
Ribonucleoside-triphosphate reductase (CTP) (flavodoxin) | CTP C9H12N3O14P3 + 2 Flavodoxin reduced + 2 H+ => 2 Flavodoxin semi oxidized + DCTP C9H12N3O13P3 + H2O | cytosol | - | (fldA [b0684] and nrdD [b4238]) or (fldB [b2895] and nrdD [b4238]) or (fldA [b0684] and fpr [b3924] and nrdG [b4237] and nrdD [b4238]) or (fldB [b2895] and fpr [b3924] and nrdG [b4237] and nrdD [b4238]) | -